Lactobacillus casei strain AMBR2 (Tjmoutinho/Lactobacillus): Glycerophospholipid metabolism
Organism: Lacticaseibacillus casei
10 reactions and 9 genes.
The model file names no subsystems; reactions are grouped by the subsystem or pathway that their identifiers have in BiGG, VMH, KEGG or MetaCyc, so a group may be only a fragment of its pathway.

reaction | equation | compartment | EC | gene rule | PMID
rxn00758_c: sn-Glycero-3-phosphocholine glycerophosphohydrolase | H2O + Glycerophosphocholine → H+ + Glycerol-3-phosphate + Choline | cytosol | 3.1.4.2, 3.1.4.46 | 1582__SBML_DOTeSBML_DOT__peg_._2366 or 1582__SBML_DOTeSBML_DOT__peg_._43 or 1582__SBML_DOTeSBML_DOT__peg_._872 | -
rxn00612_c: sn-Glycerol-3-phosphate:NADP+ 2-oxidoreductase | NADP + Glycerol-3-phosphate ⇌ NADPH + H+ + Glycerone-phosphate | cytosol | 1.1.1.94 | 1582__SBML_DOTeSBML_DOT__peg_._778 or 1582__SBML_DOTeSBML_DOT__peg_._778 | -
rxn00611_c: sn-Glycerol-3-phosphate:NAD+ 2-oxidoreductase | NAD + Glycerol-3-phosphate ⇌ NADH + H+ + Glycerone-phosphate | cytosol | 1.1.1.8, 1.1.1.94 | 1582__SBML_DOTeSBML_DOT__peg_._778 or 1582__SBML_DOTeSBML_DOT__peg_._778 | -
rxn05919_c: Acyl-CoA:glycerone-phosphate O-acyltransferase | Glycerone-phosphate + Acyl-CoA ⇌ CoA + Acylglycerone phosphate | cytosol | 2.3.1.42 | 1582__SBML_DOTeSBML_DOT__peg_._1079 | -
rxn00616_c: sn-Glycerol-3-phosphate:(acceptor) 2-oxidoreductase | FAD + H+ + Glycerol-3-phosphate ⇌ Glycerone-phosphate + FADH2 | cytosol | 1.1.5.3, 1.1.99.5 | 1582__SBML_DOTeSBML_DOT__peg_._1177 | -
rxn01073_c: sn-Glycero-3-phosphoethanolamine glycerophosphohydrolase | H2O + Glycerophosphoethanolamine ⇌ H+ + Glycerol-3-phosphate + Aminoethanol | cytosol | 3.1.4.2, 3.1.4.46 | 1582__SBML_DOTeSBML_DOT__peg_._2366 or 1582__SBML_DOTeSBML_DOT__peg_._43 or 1582__SBML_DOTeSBML_DOT__peg_._872 | -
rxn00621_c: CTP:sn-glycerol-3-phosphate cytidylyltransferase | CTP + Glycerol-3-phosphate → PPi + CDPglycerol | cytosol | 2.7.7.39 | - | -
rxn00539_c: ethanolamine ammonia-lyase (acetaldehyde-forming) | Aminoethanol ⇌ NH3 + Acetaldehyde | cytosol | 4.3.1.7 | 1582__SBML_DOTeSBML_DOT__peg_._404 | -
rxn00751_c: ATP:choline phosphotransferase | ATP + Choline ⇌ ADP + H+ + Phosphocholine | cytosol | 2.7.1.32 | 1582__SBML_DOTeSBML_DOT__peg_._2061 | -
rxn01479_c: CTP:ethanolamine-phosphate cytidylyltransferase | CTP + Phosphoethanolamine ⇌ PPi + CDPethanolamine | cytosol | 2.7.7.14 | 1582__SBML_DOTeSBML_DOT__peg_._922 | -